One subsystem of B_fragilis_NCTC9343 (cumbof/muODE), a genome-scale metabolic model of an organism or community that the file does not name: 18 reactions and 5 genes.

reaction | equation | compartment | EC | gene rule | PMID
Propanoate:CoA ligase (AMP-forming) | ATP + CoA + Propionate -> H+ + AMP + PPi + Propionyl-CoA | cytosol | 6.2.1.17 | NC_003228_3_453 | -
L-Leucine:2-oxoglutarate aminotransferase | 2-Oxoglutarate + L-Leucine <-> L-Glutamate + 4MOP | cytosol | 2.6.1.42 | NC_003228_3_3707 | -
L-Valine:2-oxoglutarate aminotransferase | 2-Oxoglutarate + L-Valine <-> L-Glutamate + 3-Methyl-2-oxobutanoate | cytosol | 2.6.1.42 | NC_003228_3_3707 | -
L-Isoleucine:2-oxoglutarate aminotransferase | 2-Oxoglutarate + L-Isoleucine <-> L-Glutamate + 3MOP | cytosol | 2.6.1.42 | NC_003228_3_3707 | -
2,3-Dihydroxy-3-methylbutanoate hydro-lyase | 2,3-Dihydroxy-isovalerate -> H2O + 3-Methyl-2-oxobutanoate | cytosol | 4.2.1.9 | NC_003228_3_3491 | -
ATP:propanoate adenylyltransferase | ATP + Propionate -> PPi + Propionyladenylate | cytosol | 6.2.1.17 | NC_003228_3_453 | -
Propionyladenylate:CoA propionyltransferase | CoA + Propionyladenylate -> H+ + AMP + Propionyl-CoA | cytosol | 6.2.1.17 | NC_003228_3_453 | -
(R)-2,3-Dihydroxy-3-methylbutanoate hydro-lyase | (2R)-2,3-dihydroxy-3-methylbutanoate -> H2O + 3-Methyl-2-oxobutanoate | cytosol | 4.2.1.9 | NC_003228_3_3491 | -
pyruvate:pyruvate acetaldehydetransferase (decarboxylating) | 2 Pyruvate + H+ -> CO2 + ALCTT | cytosol | 2.2.1.6 | NC_003228_3_3151 or NC_003228_3_3490 | -
2-Acetolactate pyruvate-lyase (carboxylating) | ALCTT + TPP <-> Pyruvate + 2-Hydroxyethyl-ThPP | cytosol | 2.2.1.6 | NC_003228_3_3151 or NC_003228_3_3490 | -
pyruvate:thiamin diphosphate acetaldehydetransferase (decarboxylating) | Pyruvate + H+ + TPP -> CO2 + 2-Hydroxyethyl-ThPP | cytosol | 2.2.1.6 | NC_003228_3_3151 or NC_003228_3_3490 | -
(S)-2-Aceto-2-hydroxybutanoate pyruvate-lyase (carboxylating) | 2-Hydroxyethyl-ThPP + 2-Oxobutyrate <-> TPP + 2-Aceto-2-hydroxybutanoate | cytosol | 2.2.1.6 | NC_003228_3_3151 or NC_003228_3_3490 | -
(S)-2-Acetolactate pyruvate-lyase (carboxylating) | TPP + (2S)-2-hydroxy-2-methyl-3-oxobutanoate <-> Pyruvate + 2-Hydroxyethyl-ThPP | cytosol | 2.2.1.6 | NC_003228_3_3151 or NC_003228_3_3490 | -
pyruvate:2-oxobutanoate acetaldehydetransferase (decarboxylating) | Pyruvate + H+ + 2-Oxobutyrate -> CO2 + 2-Aceto-2-hydroxybutanoate | cytosol | 2.2.1.6 | NC_003228_3_3151 or NC_003228_3_3490 | -
ketol-acid reductoisomerase (2-Acetolactate) | H+ + NADPH + 2-Aceto-2-hydroxybutanoate <-> NADP + 2,3-Dihydroxy-3-methylvalerate | cytosol | 1.1.1.383 | - | -
(R)-2,3-Dihydroxy-3-methylpentanoate hydro-lyase | 2,3-Dihydroxy-3-methylvalerate -> H2O + 3MOP | cytosol | 4.2.1.9 | NC_003228_3_3491 | -
dihydroxy-acid dehydratase (2,3-dihydroxy-3-methylpentanoate) | 2,3-Dihydroxy-3-methylvalerate -> H2O + (R)-2-Oxo-3-methylpentanoate | cytosol | 4.2.1.9 | NC_003228_3_3491 | -
pyruvate:pyruvate acetaldehydetransferase (decarboxylating) | 2 Pyruvate + H+ -> CO2 + (2S)-2-hydroxy-2-methyl-3-oxobutanoate | cytosol | 2.2.1.6 | NC_003228_3_3151 or NC_003228_3_3490 | -

Subsystem: L-isoleucine biosynthesis IV